Starch and sucrose metabolism in Escherichia coli KTE233
Subsystem of AGORA2 Escherichia coli KTE233, a genome-scale metabolic model of Escherichia coli KTE233, version 2.01. It holds 25 reactions and 35 genes.

- cellobiose + H2O -> 2 D-glucose in the cytosol. 1,4-beta-D-Glucan glucohydrolase (EC 3.2.1.21), encoded by WP_000871462.1.
- H2O + alpha-Methyl-D-glucoside <-> D-glucose + methanol in the cytosol. beta-glucosidase (methyl-alpha-D-glucoside) (EC 3.2.1.21), encoded by WP_000871462.1.
- H2O + beta-Methylglucoside <-> D-glucose + methanol in the cytosol. beta-glucosidase (EC 3.2.1.21), encoded by WP_000871462.1.
- 2 Sucrose <-> 1F-beta-D-Fructosylsucrose + D-glucose in the cytosol. Sucrose:sucrose 1F-beta-D-fructosyltransferase, encoded by WP_001297200.1 or A191_RS06020.
- ATP + cellobiose -> 6-Phospho-beta-D-glucosyl-(1,4)-D-glucose + ADP + H+ in the cytosol. beta-glucoside kinase, cellobiose kinase, encoded by WP_001116582.1 or A191_RS05195.
- ADP alpha-D-glucoside(2-) -> ADP + Glycogen + H+ in the cytosol. glycogen synthase (ADPGlc) (EC 2.4.1.21), encoded by A191_RS15420.
- Glycogen + phosphate -> D-Glucose 1-phosphate in the cytosol. glycogen phosphorylase, encoded by (A191_RS15490 or WP_001411461.1) or (WP_000993449.1 or A191_RS15425).
- 3-Phospho-D-glyceroyl phosphate + D-Glucose 1-phosphate -> 3-Phospho-D-glycerate + Alpha-D-Glucose 1,6-bisphosphate in the cytosol. 3 phospho D glyceroyl phosphate alpha D glucose 1 phosphate 6 phosphotransferase, encoded by A191_RS13065.
- 2 D-Glucose 1-phosphate + H+ -> Alpha-D-Glucose 1,6-bisphosphate + D-glucose in the cytosol. D Glucose 1 phosphate D glucose 1 phosphate 6 phosphotransferase irreversible, encoded by WP_001296796.1.
- maltopentaose + phosphate <-> D-Glucose 1-phosphate + Maltotetraose in the cytosol. Maltodextrin phosphorylase (maltopentaose) (EC 2.4.1.1), encoded by WP_001411461.1 or A191_RS15490.
- Maltohexaose + phosphate <-> D-Glucose 1-phosphate + maltopentaose in the cytosol. Maltodextrin phosphorylase (maltohexaose) (EC 2.4.1.1), encoded by A191_RS15490 or WP_001411461.1.
- maltoheptaose + phosphate <-> D-Glucose 1-phosphate + Maltohexaose in the cytosol. Maltodextrin phosphorylase (maltoheptaose) (EC 2.4.1.1), encoded by A191_RS15490 or WP_001411461.1.
- Maltose + Maltohexaose -> D-glucose + maltoheptaose in the cytosol. Amylomaltase (maltohexaose) (EC 2.4.1.25), encoded by A191_RS15495.
- Maltose + maltopentaose -> D-glucose + Maltohexaose in the cytosol. Amylomaltase (maltopentaose) (EC 2.4.1.25), encoded by A191_RS15495.
- Maltose + Maltotetraose -> D-glucose + maltopentaose in the cytosol. Amylomaltase (maltotetraose) (EC 2.4.1.25), encoded by A191_RS15495.
- H2O + Maltose 6-phosphate -> D-Glucose 6-phosphate + D-glucose in the cytosol. maltose-6-phosphate hydrolase (EC 3.2.1.122), no gene assigned.
- D-Glucose 6-phosphate + UDPglucose -> H+ + alpha,alpha-Trehalose 6-phosphate + UDP in the cytosol. alpha,alpha-trehalose-phosphate synthase (UDP-forming) (EC 2.4.1.15), encoded by A191_RS01280.
- H2O + alpha,alpha-Trehalose 6-phosphate -> D-Glucose 6-phosphate + D-glucose in the cytosol. trehalose-6-phosphate hydrolase (EC 3.2.1.93), encoded by A191_RS11225.
- H2O + alpha,alpha-Trehalose 6-phosphate -> phosphate + Trehalose in the cytosol. trehalose-phosphatase (EC 3.1.3.12), encoded by WP_001295645.1 or A191_RS01275.
- Trehalose <-> Maltose in the cytosol. maltose trehalose isomerase (EC 5.4.99.16), encoded by WP_001547710.1 or A191_RS18225.
- Maltose + maltotriose -> D-glucose + Maltotetraose in the cytosol. Amylomaltase (maltotriose) (EC 2.4.1.25), encoded by A191_RS15495.
- H2O + Maltose -> 2 D-glucose in the cytosol. Alpha-Glucosidase (EC 3.2.1.20), encoded by (WP_001547788.1 or WP_000380843.1) or A191_RS08430 or (WP_001548651.1 or A191_RS07015 or A191_RS01485 or WP_000648986.1).
- Acetyl-CoA + Maltose <-> Acetyl-maltose + CoA in the cytosol. maltose O-acetyltransferase (EC 2.3.1.79), encoded by WP_000102564.1 or A191_RS08120.
- H2O + Trehalose -> 2 D-glucose in the cytosol. Alpha, Alpha-Trehalase (EC 3.2.1.28), encoded by (WP_000934218.1 or A191_RS04870 or WP_001548432.1) or A191_RS15015 or (WP_001548592.1 or A191_RS02695).
- H2O + UDPglucose -> D-Glucose 1-phosphate + 2 H+ + UMP in the cytosol. UDPglucose Pyrophosphohydrolase (EC 3.6.1.45, 3.6.1.8, 3.6.1.9), encoded by A191_RS08015.